Glycine, serine and threonine metabolism in Bacteroidales bacterium H2 / [Prevotella] sp. CAG:251 (metagenomic species pangenome msp_0611)
Subsystem of Gut microbiome atlas model msp_0611, a genome-scale metabolic model of Bacteroidales bacterium H2 / [Prevotella] sp. CAG:251 (metagenomic species pangenome msp_0611). It holds 18 reactions.
The model file names no subsystems; reactions are grouped by the subsystem or pathway that their identifiers have in BiGG, VMH, KEGG or MetaCyc, so a group may be only a fragment of its pathway.

1. Succinyl-CoA:glycine C-succinyl-transferase(decarboxylating), EC 2.3.1.29, 2.3.1.37
   CoA + L-2-Amino-acetoacetate → Acetyl-CoA + Glycine  (cytosol)

2. L-Serine:glyoxylate aminotransferase, EC 2.6.1.45
   Glyoxalate + L-Serine ⇌ Glycine + Hydroxypyruvate  (cytosol)

3. 5,10-Methylenetetrahydrofolate:glycine hydroxymethyltransferase, EC 2.1.2.1
   H2O + Glycine + 5-10-Methylenetetrahydrofolate ⇌ L-Serine + Tetrahydrofolate  (cytosol)

4. L-serine ammonia-lyase, EC 4.2.1.13, 4.3.1.15, 4.3.1.17, 4.3.1.19
   L-Serine → NH3 + Pyruvate  (cytosol)

5. CDPdiacylglycerol:L-serine 3-O-phosphatidyltransferase, EC 2.7.8.8
   L-Serine + CDP-diacylglycerol → CMP + H+ + ps_BS  (cytosol)

6. S-aminomethyldihydrolipoylprotein:(6S)-tetrahydrofolate, EC 2.1.2.10
   Tetrahydrofolate + S-Aminomethyldihydrolipoylprotein ⇌ NH3 + 5-10-Methylenetetrahydrofolate + Dihydrolipolprotein  (cytosol)

7. dihydrolipoylprotein:NAD+ oxidoreductase, EC 1.8.1.4
   NAD + Dihydrolipolprotein ⇌ NADH + H+ + Lipoylprotein  (cytosol)

8. glycine:lipoylprotein oxidoreductase (decarboxylating and, EC 1.4.4.2
   Glycine + H+ + Lipoylprotein → CO2 + S-Aminomethyldihydrolipoylprotein  (cytosol)

9. D-Glycerate:NADP+ 2-oxidoreductase, EC 1.1.1.26, 1.1.1.29, 1.1.1.81
   NADH + H+ + Hydroxypyruvate → NAD + Glycerate  (cytosol)

10. ATP:L-aspartate 4-phosphotransferase, EC 2.7.2.4
   ATP + L-Aspartate + H+ ⇌ ADP + 4-Phospho-L-aspartate  (cytosol)

11. L-Aspartate-4-semialdehyde:NADP+ oxidoreductase (phosphorylating), EC 1.2.1.11
   NADP + Phosphate + L-Aspartate4-semialdehyde ⇌ NADPH + 4-Phospho-L-aspartate  (cytosol)

12. L-Threonine:NAD+ oxidoreductase, EC 1.1.1.103
   NADH + H+ + L-2-Amino-acetoacetate → NAD + L-Threonine  (cytosol)

13. L-Homoserine:NAD+ oxidoreductase, EC 1.1.1.3
   NADH + H+ + L-Aspartate4-semialdehyde → NAD + L-Homoserine  (cytosol)

14. L-Homoserine:NADP+ oxidoreductase, EC 1.1.1.3
   NADPH + H+ + L-Aspartate4-semialdehyde → NADP + L-Homoserine  (cytosol)

15. 3-Phospho-D-glycerate:NAD+ 2-oxidoreductase, EC 1.1.1.95
   NADH + H+ + 3-Phosphonooxypyruvate → NAD + 3-Phosphoglycerate  (cytosol)

16. 3-Phosphoserine:2-oxoglutarate aminotransferase, EC 2.6.1.52
   2-Oxoglutarate + phosphoserine ⇌ L-Glutamate + 3-Phosphonooxypyruvate  (cytosol)

17. L-2,4-diaminobutyrate:2-oxoglutarate 4-aminotransferase, EC 2.6.1.76
   L-Glutamate + L-Aspartate4-semialdehyde ⇌ 2-Oxoglutarate + L-2,4-Diaminobutyrate  (cytosol)

18. L-2,4-diaminobutanoate carboxy-lyase, EC 4.1.1.86
   H+ + L-2,4-Diaminobutyrate → CO2 + 1,3-Propanediamine  (cytosol)